Purine metabolism in Shewanella sp. S7
Subsystem of Shewanella_sp__S7_bc7__testmultiplegenomes_RAST_fbamodel_SEED_model (TheMEMOLab/SalmonMicrobialGenomeAtlas_SMGA), a genome-scale metabolic model of Shewanella sp. S7. It holds 72 reactions and 57 genes.
The model file names no subsystems; reactions are grouped by the subsystem or pathway that their identifiers have in BiGG, VMH, KEGG or MetaCyc, so a group may be only a fragment of its pathway.

- ATP + AMP + H+ ⇌ 2 ADP in the cytosol_0. ATP:AMP phosphotransferase (EC 2.7.4.3), encoded by Shewanella_sp._S7_bc7__testmultiplegenomes.RAST.CDS.702.
- ATP + Sulfate ⇌ PPi + APS in the cytosol_0. ATP:sulfate adenylyltransferase (EC 2.7.7.4), encoded by Shewanella_sp._S7_bc7__testmultiplegenomes.RAST.CDS.1660 or Shewanella_sp._S7_bc7__testmultiplegenomes.RAST.CDS.1659.
- ATP + APS → ADP + 3-phosphoadenylylsulfate + H+ in the cytosol_0. ATP:adenylylsulfate 3'-phosphotransferase (EC 2.7.1.25), encoded by Shewanella_sp._S7_bc7__testmultiplegenomes.RAST.CDS.1657.
- H2O + XTP → PPi + 2 H+ + XMP in the cytosol_0. XTP pyrophosphohydrolase (EC 3.6.1.-, 3.6.1.19, 3.6.1.66), encoded by Shewanella_sp._S7_bc7__testmultiplegenomes.RAST.CDS.1173.
- H2O + ATP + L-Glutamine + XMP → PPi + AMP + L-Glutamate + 3 H+ + GMP in the cytosol_0. Xanthosine-5'-phosphate:L-glutamine amido-ligase (AMP-forming) (EC 6.3.5.2), encoded by Shewanella_sp._S7_bc7__testmultiplegenomes.RAST.CDS.1125 or Shewanella_sp._S7_bc7__testmultiplegenomes.RAST.CDS.1125.
- H2O + GMP → Phosphate + Guanosine in the cytosol_0. Guanosine 5'-monophosphate phosphohydrolase (EC 3.1.3.5), encoded by Shewanella_sp._S7_bc7__testmultiplegenomes.RAST.CDS.1263 or (Shewanella_sp._S7_bc7__testmultiplegenomes.RAST.CDS.1137 or Shewanella_sp._S7_bc7__testmultiplegenomes.RAST.CDS.744) or (Shewanella_sp._S7_bc7__testmultiplegenomes.RAST.CDS.1263 or Shewanella_sp._S7_bc7__testmultiplegenomes.RAST.CDS.4475).
- Phosphate + Guanosine ⇌ Guanine + Ribose 1-phosphate in the cytosol_0. guanosine phosphate alpha D ribosyltransferase (EC 2.4.2.1, 2.4.2.15), encoded by (Shewanella_sp._S7_bc7__testmultiplegenomes.RAST.CDS.1399 or Shewanella_sp._S7_bc7__testmultiplegenomes.RAST.CDS.4445) or Shewanella_sp._S7_bc7__testmultiplegenomes.RAST.CDS.1215.
- PRPP + Guanine → PPi + H+ + GMP in the cytosol_0. GMP diphosphate 5 phospho alpha D ribosyltransferase (EC 2.4.2.22, 2.4.2.7, 2.4.2.8), encoded by Shewanella_sp._S7_bc7__testmultiplegenomes.RAST.CDS.1759 or Shewanella_sp._S7_bc7__testmultiplegenomes.RAST.CDS.3472.
- Phosphate + Deoxyguanosine ⇌ Guanine + deoxyribose-1-phosphate in the cytosol_0. Deoxyguanosine:orthophosphate ribosyltransferase (EC 2.4.2.1, 2.4.2.4), encoded by (Shewanella_sp._S7_bc7__testmultiplegenomes.RAST.CDS.1399 or Shewanella_sp._S7_bc7__testmultiplegenomes.RAST.CDS.4445) or Shewanella_sp._S7_bc7__testmultiplegenomes.RAST.CDS.1215.
- Phosphate + Deoxyadenosine ⇌ Adenine + deoxyribose-1-phosphate in the cytosol_0. Deoxyadenosine:orthophosphate ribosyltransferase (EC 2.4.2.1), encoded by (Shewanella_sp._S7_bc7__testmultiplegenomes.RAST.CDS.4445 or Shewanella_sp._S7_bc7__testmultiplegenomes.RAST.CDS.1399) or Shewanella_sp._S7_bc7__testmultiplegenomes.RAST.CDS.1215.
- PRPP + Adenine → PPi + AMP + H+ in the cytosol_0. AMP diphosphate phospho D ribosyltransferase (EC 2.4.2.7, 2.4.2.8), encoded by Shewanella_sp._S7_bc7__testmultiplegenomes.RAST.CDS.734.
- Phosphate + Adenosine ⇌ Adenine + Ribose 1-phosphate in the cytosol_0. Adenosine phosphate alpha D ribosyltransferase (EC 2.4.2.1), encoded by (Shewanella_sp._S7_bc7__testmultiplegenomes.RAST.CDS.4445 or Shewanella_sp._S7_bc7__testmultiplegenomes.RAST.CDS.1399) or Shewanella_sp._S7_bc7__testmultiplegenomes.RAST.CDS.1215.
- Phosphate + Inosine ⇌ HYXN + Ribose 1-phosphate in the cytosol_0. inosine phosphate alpha D ribosyltransferase (EC 2.4.2.1, 2.4.2.15), encoded by (Shewanella_sp._S7_bc7__testmultiplegenomes.RAST.CDS.1399 or Shewanella_sp._S7_bc7__testmultiplegenomes.RAST.CDS.4445) or Shewanella_sp._S7_bc7__testmultiplegenomes.RAST.CDS.1215.
- PRPP + HYXN → PPi + H+ + IMP in the cytosol_0. IMP diphosphate phospho D ribosyltransferase (EC 2.4.2.8), encoded by Shewanella_sp._S7_bc7__testmultiplegenomes.RAST.CDS.3472 or Shewanella_sp._S7_bc7__testmultiplegenomes.RAST.CDS.1759.
- GTP + L-Aspartate + IMP → Phosphate + GDP + 2 H+ + Adenylosuccinate in the cytosol_0. IMP:L-aspartate ligase (GDP-forming) (EC 6.3.4.4), encoded by Shewanella_sp._S7_bc7__testmultiplegenomes.RAST.CDS.1372 or Shewanella_sp._S7_bc7__testmultiplegenomes.RAST.CDS.3280.
- Adenylosuccinate ⇌ AMP + Fumarate in the cytosol_0. N6 1 2 dicarboxyethylAMP AMP lyase fumarate forming (EC 4.3.2.2), encoded by Shewanella_sp._S7_bc7__testmultiplegenomes.RAST.CDS.573 or Shewanella_sp._S7_bc7__testmultiplegenomes.RAST.CDS.573.
- SAICAR ⇌ H+ + Fumarate + AICAR in the cytosol_0. 1 5 Phosphoribosyl 5 amino 4 N succinocarboxamide imidazole AMP lyase (EC 4.3.2.2), encoded by Shewanella_sp._S7_bc7__testmultiplegenomes.RAST.CDS.573.
- PPi + H+ + AICAR ⇌ PRPP + 5-Amino-4-imidazolecarboxyamide in the cytosol_0. 1 5 Phosphoribosyl 5 amino 4 imidazolecarboxamide pyrophosphate phosphoribosyltransferase (EC 2.4.2.7), encoded by Shewanella_sp._S7_bc7__testmultiplegenomes.RAST.CDS.734.
- H2O + L-Glutamine + PRPP → PPi + L-Glutamate + H+ + 5-Phosphoribosylamine in the cytosol_0. 5 phosphoribosylamine diphosphate phospho alpha D ribosyltransferase glutamate amidating (EC 2.4.2.14), encoded by Shewanella_sp._S7_bc7__testmultiplegenomes.RAST.CDS.891.
- ATP + Glycine + 5-Phosphoribosylamine → ADP + Phosphate + H+ + GAR in the cytosol_0. 5-Phospho-D-ribosylamine:glycine ligase (ADP-forming) (EC 6.3.4.13), encoded by Shewanella_sp._S7_bc7__testmultiplegenomes.RAST.CDS.2032.
- 10-Formyltetrahydrofolate + GAR ⇌ H+ + Tetrahydrofolate + N-Formyl-GAR in the cytosol_0. 10 Formyltetrahydrofolate 5 phosphoribosylglycinamide formyltransferase (EC 2.1.2.2), encoded by Shewanella_sp._S7_bc7__testmultiplegenomes.RAST.CDS.4376.
- 10-Formyltetrahydrofolate + AICAR ⇌ Tetrahydrofolate + FAICAR in the cytosol_0. 10 Formyltetrahydrofolate 5 phosphoribosyl 5 amino 4 imidazolecarboxamide formyltransferase (EC 2.1.2.3), encoded by Shewanella_sp._S7_bc7__testmultiplegenomes.RAST.CDS.2031.
- H2O + IMP ⇌ FAICAR in the cytosol_0. IMP 1,2-hydrolase (decyclizing) (EC 2.1.2.3, 3.5.4.10), encoded by Shewanella_sp._S7_bc7__testmultiplegenomes.RAST.CDS.2031.
- H2O + ATP + L-Glutamine + N-Formyl-GAR → ADP + Phosphate + L-Glutamate + H+ + 5'-Phosphoribosylformylglycinamidine in the cytosol_0. 5 Phosphoribosylformylglycinamide L glutamine amido ligase ADP forming (EC 6.3.5.3), encoded by Shewanella_sp._S7_bc7__testmultiplegenomes.RAST.CDS.1121 and Shewanella_sp._S7_bc7__testmultiplegenomes.RAST.CDS.1121.
- ATP + 5'-Phosphoribosylformylglycinamidine → ADP + Phosphate + H+ + AIR in the cytosol_0. 2 Formamido N1 5 phosphoribosylacetamidine cyclo ligase ADP forming (EC 6.3.3.1), encoded by Shewanella_sp._S7_bc7__testmultiplegenomes.RAST.CDS.4377.
- ATP + H2CO3 + AIR → ADP + Phosphate + H+ + 5-phosphoribosyl-5-carboxyaminoimidazole in the cytosol_0. 5 amino 1 5 phospho D ribosylimidazole carbon dioxide ligase ADP forming (EC 6.3.4.18), encoded by Shewanella_sp._S7_bc7__testmultiplegenomes.RAST.CDS.3749.
- 5-phosphoribosyl-5-carboxyaminoimidazole ⇌ 5'-Phosphoribosyl-4-carboxy-5-aminoimidazole in the cytosol_0. 5-carboxyamino-1-(5-phospho-D-ribosyl)imidazole carboxymutase (EC 5.4.99.18), encoded by Shewanella_sp._S7_bc7__testmultiplegenomes.RAST.CDS.3750.
- ATP + L-Aspartate + 5'-Phosphoribosyl-4-carboxy-5-aminoimidazole → ADP + Phosphate + H+ + SAICAR in the cytosol_0. 1 5 Phosphoribosyl 5 amino 4 carboxyimidazole L aspartate ligase ADP forming (EC 6.3.2.6), encoded by Shewanella_sp._S7_bc7__testmultiplegenomes.RAST.CDS.3158.
- H2O + IMP → Phosphate + Inosine in the cytosol_0. Inosine 5'-monophosphate phosphohydrolase (EC 3.1.3.5, 3.1.3.99), encoded by Shewanella_sp._S7_bc7__testmultiplegenomes.RAST.CDS.1263 or (Shewanella_sp._S7_bc7__testmultiplegenomes.RAST.CDS.744 or Shewanella_sp._S7_bc7__testmultiplegenomes.RAST.CDS.1137) or (Shewanella_sp._S7_bc7__testmultiplegenomes.RAST.CDS.1263 or Shewanella_sp._S7_bc7__testmultiplegenomes.RAST.CDS.4475).
- ATP + Inosine → ADP + H+ + IMP in the cytosol_0. ATP:inosine 5'-phosphotransferase (EC 2.7.1.73), encoded by Shewanella_sp._S7_bc7__testmultiplegenomes.RAST.CDS.700.
- H2O + NAD + IMP ⇌ NADH + H+ + XMP in the cytosol_0. IMP:NAD+ oxidoreductase (EC 1.1.1.205), encoded by Shewanella_sp._S7_bc7__testmultiplegenomes.RAST.CDS.1126.
- H2O + XMP → Phosphate + Xanthosine in the cytosol_0. Xanthosine 5'-phosphate phosphohydrolase (EC 3.1.3.5), encoded by Shewanella_sp._S7_bc7__testmultiplegenomes.RAST.CDS.1263 or (Shewanella_sp._S7_bc7__testmultiplegenomes.RAST.CDS.744 or Shewanella_sp._S7_bc7__testmultiplegenomes.RAST.CDS.1137) or (Shewanella_sp._S7_bc7__testmultiplegenomes.RAST.CDS.4475 or Shewanella_sp._S7_bc7__testmultiplegenomes.RAST.CDS.1263).
- Phosphate + Xanthosine ⇌ XAN + Ribose 1-phosphate in the cytosol_0. Xanthosine:orthophosphate ribosyltransferase (EC 2.4.2.-, 2.4.2.1), encoded by (Shewanella_sp._S7_bc7__testmultiplegenomes.RAST.CDS.1399 or Shewanella_sp._S7_bc7__testmultiplegenomes.RAST.CDS.4445) or Shewanella_sp._S7_bc7__testmultiplegenomes.RAST.CDS.1215.
- Phosphate + Deoxyinosine ⇌ HYXN + deoxyribose-1-phosphate in the cytosol_0. Deoxyinosine:orthophosphate ribosyltransferase (EC 2.4.2.1, 2.4.2.4), encoded by (Shewanella_sp._S7_bc7__testmultiplegenomes.RAST.CDS.4445 or Shewanella_sp._S7_bc7__testmultiplegenomes.RAST.CDS.1399) or Shewanella_sp._S7_bc7__testmultiplegenomes.RAST.CDS.1215.
- ATP + Guanosine → ADP + H+ + GMP in the cytosol_0. ATP guanosine 5 phosphotransferase (EC 2.7.1.73), encoded by Shewanella_sp._S7_bc7__testmultiplegenomes.RAST.CDS.700.
- GTP + trdrd → H2O + dGTP + trdox in the cytosol_0. 2 Deoxyguanosine 5 triphosphate oxydized thioredoxin 2 oxidoreductase (EC 1.17.4.2), encoded by Shewanella_sp._S7_bc7__testmultiplegenomes.RAST.CDS.4308.
- Pyruvate + dGTP ⇌ Phosphoenolpyruvate + H+ + dGDP in the cytosol_0. dGTP pyruvate 2 O phosphotransferase (EC 2.7.1.40), encoded by Shewanella_sp._S7_bc7__testmultiplegenomes.RAST.CDS.189.
- Pyruvate + dATP ⇌ Phosphoenolpyruvate + H+ + dADP in the cytosol_0. dATP pyruvate 2 O phosphotransferase (EC 2.7.1.40), encoded by Shewanella_sp._S7_bc7__testmultiplegenomes.RAST.CDS.189.
- ATP + H+ + dAMP ⇌ ADP + dADP in the cytosol_0. ATP dAMP phosphotransferase (EC 2.7.4.11, 2.7.4.3), encoded by Shewanella_sp._S7_bc7__testmultiplegenomes.RAST.CDS.702.
- ATP + H+ + dGMP ⇌ ADP + dGDP in the cytosol_0. ATP:(d)GMP phosphotransferase (EC 2.7.4.12, 2.7.4.8), encoded by Shewanella_sp._S7_bc7__testmultiplegenomes.RAST.CDS.2977.
- ADP + dGTP → ATP + dGDP in the cytosol_0. ATP dGDP phosphotransferase (EC 2.7.4.6), encoded by Shewanella_sp._S7_bc7__testmultiplegenomes.RAST.CDS.460.
- H2O + dGTP → PPi + 2 H+ + dGMP in the cytosol_0. 2 Deoxyguanosine 5 triphosphate diphosphohydrolase (EC 3.6.1.-, 3.6.1.19), encoded by Shewanella_sp._S7_bc7__testmultiplegenomes.RAST.CDS.1270.
- H2O + dGMP → Phosphate + Deoxyguanosine in the cytosol_0. 2'-Deoxyguanosine 5'-monophosphate phosphohydrolase (EC 3.1.3.5), encoded by (Shewanella_sp._S7_bc7__testmultiplegenomes.RAST.CDS.4475 or Shewanella_sp._S7_bc7__testmultiplegenomes.RAST.CDS.1263) or Shewanella_sp._S7_bc7__testmultiplegenomes.RAST.CDS.1263 or (Shewanella_sp._S7_bc7__testmultiplegenomes.RAST.CDS.1137 or Shewanella_sp._S7_bc7__testmultiplegenomes.RAST.CDS.744).
- 5-Hydroxy-2-oxo-4-ureido-2,5-dihydro-1H-imidazole-5-carboxylate → CO2 + (R)-Allantoin in the cytosol_0. rxn04457, encoded by unknown gene.
- ATP + GDP ⇌ ADP + GTP in the cytosol_0. ATP GDP phosphotransferase (EC 2.7.4.6), encoded by Shewanella_sp._S7_bc7__testmultiplegenomes.RAST.CDS.460.
- H2O + AMP → Phosphate + Adenosine in the cytosol_0. Adenosine 5'-monophosphate phosphohydrolase (EC 3.1.3.5), encoded by Shewanella_sp._S7_bc7__testmultiplegenomes.RAST.CDS.4375 or Shewanella_sp._S7_bc7__testmultiplegenomes.RAST.CDS.2769 or Shewanella_sp._S7_bc7__testmultiplegenomes.RAST.CDS.1263 or (Shewanella_sp._S7_bc7__testmultiplegenomes.RAST.CDS.744 or Shewanella_sp._S7_bc7__testmultiplegenomes.RAST.CDS.1137).
- H2O + H+ + Adenosine → NH3 + Inosine in the cytosol_0. Adenosine aminohydrolase (EC 3.5.4.4), encoded by Shewanella_sp._S7_bc7__testmultiplegenomes.RAST.CDS.2561.
- H2O + AppppA → 2 ADP in the cytosol_0. P1 P4 bis5 adenosyl tetraphosphate nucleotidebisphosphohydrolase (EC 3.6.1.41), encoded by Shewanella_sp._S7_bc7__testmultiplegenomes.RAST.CDS.3686.
- H2O + GDP → Phosphate + 2 H+ + GMP in the cytosol_0. GDP phosphohydrolase (EC 3.6.1.42, 3.6.1.5, 3.6.1.6), encoded by Shewanella_sp._S7_bc7__testmultiplegenomes.RAST.CDS.2639.
- H2O + ADPribose → AMP + 2 H+ + ribose-5-phosphate in the cytosol_0. ADPribose ribophosphohydrolase (EC 3.6.1.-, 3.6.1.13, 3.6.1.21), encoded by Shewanella_sp._S7_bc7__testmultiplegenomes.RAST.CDS.3303.
- ADP + trdrd → H2O + dADP + trdox in the cytosol_0. 2 Deoxyadenosine 5 diphosphate oxidized thioredoxin 2 oxidoreductase (EC 1.17.4.1), encoded by Shewanella_sp._S7_bc7__testmultiplegenomes.RAST.CDS.414 or Shewanella_sp._S7_bc7__testmultiplegenomes.RAST.CDS.413.
- ATP + GTP → AMP + 2 H+ + Guanosine 5'-triphosphate,3'-diphosphate in the cytosol_0. ATP GTP 3 diphosphotransferase (EC 2.7.6.5), encoded by Shewanella_sp._S7_bc7__testmultiplegenomes.RAST.CDS.1278 or Shewanella_sp._S7_bc7__testmultiplegenomes.RAST.CDS.2975.
- H2O + Guanosine 5'-triphosphate,3'-diphosphate → Phosphate + H+ + Guanosine 3',5'-bis(diphosphate) in the cytosol_0. Guanosine 3'-diphosphate 5'-triphosphate 5'-phosphohydrolase (EC 3.6.1.11, 3.6.1.40), encoded by Shewanella_sp._S7_bc7__testmultiplegenomes.RAST.CDS.2063.
- H2O + Guanosine 3',5'-bis(diphosphate) → PPi + GDP in the cytosol_0. guanosine 3 5 bisdiphosphate 3 diphosphohydrolase (EC 3.1.7.2), encoded by Shewanella_sp._S7_bc7__testmultiplegenomes.RAST.CDS.2975.
- ATP → PPi + H+ + cAMP in the cytosol_0. ATP diphosphate lyase cyclizing 3 5 cyclic AMP forming (EC 4.6.1.1), encoded by Shewanella_sp._S7_bc7__testmultiplegenomes.RAST.CDS.2131 or Shewanella_sp._S7_bc7__testmultiplegenomes.RAST.CDS.1709 or Shewanella_sp._S7_bc7__testmultiplegenomes.RAST.CDS.3864.
- H2O + cAMP ⇌ AMP + H+ in the cytosol_0. Adenosine 3',5'-phosphate 5'-nucleotidohydrolase (EC 3.1.4.17, 3.1.4.53), encoded by Shewanella_sp._S7_bc7__testmultiplegenomes.RAST.CDS.3305.
- H2O + 2',3'-Cyclic AMP → H+ + 3'-AMP in the cytosol_0. 2',3'-Cyclic AMP 3'-nucleotidohydrolase (EC 3.1.4.16), encoded by Shewanella_sp._S7_bc7__testmultiplegenomes.RAST.CDS.798.
- H2O + 2',3'-Cyclic GMP → H+ + Gp in the cytosol_0. 2',3'-Cyclic GMP 3'-nucleotidohydrolase (EC 3.1.4.16), encoded by Shewanella_sp._S7_bc7__testmultiplegenomes.RAST.CDS.798.
- H2O + GTP → Phosphate + GDP + H+ in the cytosol_0. GTP phosphohydrolase (vesicle-releasing) (EC 3.6.1.15, 3.6.1.5, 3.6.5.1), encoded by Shewanella_sp._S7_bc7__testmultiplegenomes.RAST.CDS.1892.
- H2O + dAMP → Phosphate + Deoxyadenosine in the cytosol_0. 2'-Deoxyadenosine 5'-monophosphate phosphohydrolase (EC 3.1.3.5), encoded by (Shewanella_sp._S7_bc7__testmultiplegenomes.RAST.CDS.1137 or Shewanella_sp._S7_bc7__testmultiplegenomes.RAST.CDS.744) or Shewanella_sp._S7_bc7__testmultiplegenomes.RAST.CDS.1263 or (Shewanella_sp._S7_bc7__testmultiplegenomes.RAST.CDS.4475 or Shewanella_sp._S7_bc7__testmultiplegenomes.RAST.CDS.1263).
- H2O + H+ + Deoxyadenosine → NH3 + Deoxyinosine in the cytosol_0. Deoxyadenosine aminohydrolase (EC 3.5.4.4), encoded by Shewanella_sp._S7_bc7__testmultiplegenomes.RAST.CDS.2561.
- H2O + GTP → PPi + 2 H+ + GMP in the cytosol_0. GTP diphosphohydrolase diphosphate forming (EC 3.6.1.19, 3.6.1.8), encoded by Shewanella_sp._S7_bc7__testmultiplegenomes.RAST.CDS.1270.
- GDP + trdrd → H2O + dGDP + trdox in the cytosol_0. 2 Deoxyguanosine 5 diphosphate oxidized thioredoxin 2 oxidoreductase (EC 1.17.4.1), encoded by (Shewanella_sp._S7_bc7__testmultiplegenomes.RAST.CDS.2846 or Shewanella_sp._S7_bc7__testmultiplegenomes.RAST.CDS.1989 or Shewanella_sp._S7_bc7__testmultiplegenomes.RAST.CDS.2065) or Shewanella_sp._S7_bc7__testmultiplegenomes.RAST.CDS.414 or Shewanella_sp._S7_bc7__testmultiplegenomes.RAST.CDS.413.
- H2O + ATP → PPi + AMP + 2 H+ in the cytosol_0. ATP diphosphohydrolase diphosphate forming (EC 3.6.1.8), encoded by Shewanella_sp._S7_bc7__testmultiplegenomes.RAST.CDS.1270 or Shewanella_sp._S7_bc7__testmultiplegenomes.RAST.CDS.1768.
- ATP + dIDP ⇌ ADP + dITP in the cytosol_0. ATP dIDP phosphotransferase (EC 2.7.4.6), encoded by Shewanella_sp._S7_bc7__testmultiplegenomes.RAST.CDS.460.
- H2O + dITP → PPi + 2 H+ + dIMP in the cytosol_0. 2'-Deoxyinosine-5'-triphosphate pyrophosphohydrolase (EC 3.6.1.-, 3.6.1.19), encoded by Shewanella_sp._S7_bc7__testmultiplegenomes.RAST.CDS.1173.
- ADP + GDP → ATP + H+ + GMP in the cytosol_0. ATP GMP phosphotransferase (EC 2.7.4.8), encoded by Shewanella_sp._S7_bc7__testmultiplegenomes.RAST.CDS.2977.
- ATP + trdrd → H2O + dATP + trdox in the cytosol_0. 2 Deoxyadenosine 5 triphosphate oxydized thioredoxin 2 oxidoreductase (EC 1.17.4.2), encoded by Shewanella_sp._S7_bc7__testmultiplegenomes.RAST.CDS.4308.
- ADP + dATP → ATP + dADP in the cytosol_0. ATP dADP phosphotransferase (EC 2.7.4.6), encoded by Shewanella_sp._S7_bc7__testmultiplegenomes.RAST.CDS.460.
- H2O + ITP → PPi + 2 H+ + IMP in the cytosol_0. Inosine 5'-triphosphate pyrophosphohydrolase (EC 3.6.1.-, 3.6.1.19, 3.6.1.8), encoded by Shewanella_sp._S7_bc7__testmultiplegenomes.RAST.CDS.1173.
- ATP + IDP ⇌ ADP + ITP in the cytosol_0. ATP IDP phosphotransferase (EC 2.7.4.6), encoded by Shewanella_sp._S7_bc7__testmultiplegenomes.RAST.CDS.460.
- H2O + ITP → Phosphate + H+ + IDP in the cytosol_0. ITP phosphohydrolase (EC 3.6.1.-, 3.6.1.15, 3.6.1.5), encoded by Shewanella_sp._S7_bc7__testmultiplegenomes.RAST.CDS.3505.